# Cardiolipin Biosynthesis CL(16:0/18:1(11Z)/18:0/16:0) (SMP0068608, PW069621)

Organism: Mus musculus
Category: Metabolic

## Reactions
1. NADH + Dihydroxyacetone phosphate + Hydrogen Ion => NAD + Glycerol 3-phosphate; enzyme: Glycerol-3-phosphate dehydrogenase [NAD(+)], cytoplasmic (Gpd1)
2. Palmityl-CoA + Glycerol 3-phosphate => Coenzyme A + LPA(16:0/0:0); enzyme: Glycerol-3-phosphate acyltransferase 1, mitochondrial (Gpam)
3. LPA(16:0/0:0) + cis-Vaccenoyl-CoA => Coenzyme A + PA(16:0/18:1(11Z)); enzyme: 1-acyl-sn-glycerol-3-phosphate acyltransferase epsilon (Agpat5)
4. Transport: PA(16:0/18:1(11Z)) [Mitochondrial Outer Membrane] => PA(16:0/18:1(11Z)) [Mitochondrial Inner Membrane]
5. Cytidine triphosphate + PA(16:0/18:1(11Z)) => CDP-DG(16:0/18:1(11Z)) + Pyrophosphate; enzyme: Phosphatidate cytidylyltransferase 2 (Cds2); EC 2.7.7.41
6. CDP-DG(16:0/18:1(11Z)) + Glycerol 3-phosphate => Cytidine monophosphate + PGP(16:0/18:1(11Z)); enzyme: CDP-diacylglycerol--glycerol-3-phosphate 3-phosphatidyltransferase, mitochondrial (Pgs1); EC 2.7.8.5
7. Water + PGP(16:0/18:1(11Z)) => PG(16:0/18:1(11Z)) + Phosphate; enzyme: Phosphatidylglycerophosphatase and protein-tyrosine phosphatase 1 (Ptpmt1)
8. PG(16:0/18:1(11Z)) + CDP-DG(18:0/16:0) => Cytidine monophosphate + CL(16:0/18:1(11Z)/18:0/16:0); enzyme: Cardiolipin synthase (CMP-forming) (Crls1)

## Linked pathways
Glycolysis via Dihydroxyacetone phosphate

## Proteins
Glycerol-3-phosphate acyltransferase 1, mitochondrial (Gpam, Q61586); Phosphatidylglycerophosphatase and protein-tyrosine phosphatase 1 (Ptpmt1, Q66GT5); CDP-diacylglycerol--glycerol-3-phosphate 3-phosphatidyltransferase, mitochondrial (Pgs1, Q8BHF7); Phosphatidate cytidylyltransferase 2 (Cds2, Q99L43); 1-acyl-sn-glycerol-3-phosphate acyltransferase epsilon (Agpat5, Q9D1E8); Cardiolipin synthase (CMP-forming) (Crls1, Q80ZM8); Glycerol-3-phosphate dehydrogenase [NAD(+)], cytoplasmic (Gpd1, P13707)

## Metabolites
CDP-DG(16:0/18:1(11Z)); CDP-DG(18:0/16:0); CL(16:0/18:1(11Z)/18:0/16:0); Coenzyme A; Cytidine monophosphate; Cytidine triphosphate; Dihydroxyacetone phosphate; Glycerol 3-phosphate; Hydrogen Ion; LPA(16:0/0:0); NAD; NADH; PA(16:0/18:1(11Z)); PG(16:0/18:1(11Z)); PGP(16:0/18:1(11Z)); Palmityl-CoA; Phosphate; Pyrophosphate; Water; cis-Vaccenoyl-CoA

## Summary
Cardiolipin (CL) is an important component of the inner mitochondrial membrane where it constitutes about 20% of the total lipid composition. It is essential for the optimal function of numerous enzymes that are involved in mitochondrial energy metabolism (Wikipedia). Cardiolipin biosynthesis occurs mainly in the mitochondria, but there also exists an alternative synthesis route for CDP-diacylglycerol that takes place in the endoplasmic reticulum. This second route may supplement this pathway. All membrane-localized enzymes are coloured dark green in the image. First, dihydroxyacetone phosphate (or glycerone phosphate) from glycolysis is used by the cytosolic enzyme glycerol-3-phosphate dehydrogenase [NAD(+)] to synthesize sn-glycerol 3-phosphate. Second, the mitochondrial outer membrane enzyme glycerol-3-phosphate acyltransferase esterifies an acyl-group to the sn-1 position of sn-glycerol 3-phosphate to form 1-acyl-sn-glycerol 3-phosphate (lysophosphatidic acid or LPA). Third, the enzyme 1-acyl-sn-glycerol-3-phosphate acyltransferase converts LPA into phosphatidic acid (PA or 1,2-diacyl-sn-glycerol 3-phosphate) by esterifying an acyl-group to the sn-2 position of the glycerol backbone. PA is then transferred to the inner mitochondrial membrane to continue cardiolipin synthesis. Fourth, magnesium-dependent phosphatidate cytidylyltransferase catalyzes the conversion of PA into CDP-diacylglycerol. Fifth, CDP-diacylglycerol--glycerol-3-phosphate 3-phosphatidyltransferase synthesizes phosphatidylglycerophosphate (PGP). Sixth, phosphatidylglycerophosphatase and protein-tyrosine phosphatase dephosphorylates PGP to form phosphatidylglycerol (PG). Last, cardiolipin synthase catalyzes the synthesis of cardiolipin by transferring a phosphatidyl group from a second CDP-diacylglycerol to PG. It requires a divalent metal cation cofactor.